A KEGG organism pathway
Organism: Leptolyngbya sp. BL0902 (Prokaryotes > Bacteria > Cyanobacteriota > Leptolyngbya)
Projected from a reference pathway through KEGG orthologs, so not all of it need apply to this organism.
Only part of this genome's gene assignments is listed here.

[Genes]
  GFS31_28240: 50S ribosomal protein L1 [K02863]
  GFS31_03710: 50S ribosomal protein L34 [K02914]
  GFS31_07880: 50S ribosomal protein L35 [K02916]
  GFS31_31010: 30S ribosomal protein S7 [K02992]

The pathway described above: Ribosome - Leptolyngbya sp. BL0902
KEGG pathway lepb03010
Class: Genetic Information Processing > Translation
